Generated by homology with MetaCyc database (JunGeng/Microbiota-D3): Rubisco shunt
Organism: Streptococcus sp. oral taxon 071 str. 73H25AP
6 reactions and 5 genes.

reaction | equation | compartment | EC | gene rule | PMID
enolase;phosphoglycerate enolase;phosphopyruvate hydratase | 2-phospho-D-glycerate <-> phosphoenolpyruvate + H2O | system | 4.2.1.11 | WP_000022823.1 | -
pyruvate kinase | ADP + phosphoenolpyruvate + H+ -> ATP + pyruvate | system | 2.7.1.40 | WP_001042792.1 | -
transketolase;D-fructose 6-phosphate:D-glyceraldehyde-3-phosphate glycolaldehydetransferase | D-erythrose 4-phosphate + D-xylulose 5-phosphate <-> beta-D-fructofuranose 6-phosphate + D-glyceraldehyde 3-phosphate | system | 2.2.1.1 | WP_000067901.1 | -
transketolase;sedoheptulose-7-phosphate:D-glyceraldehyde-3-phosphate glycoaldehyde transferase | Sedoheptulose7-phosphate + D-glyceraldehyde 3-phosphate <-> ribose-5-phosphate + D-xylulose 5-phosphate | system | 2.2.1.1 | WP_000067901.1 | -
ribose-5-phosphate isomerase;ribose-5-phosphate isomerase A;ribose 5-phosphate isomerase | ribose-5-phosphate <-> D-ribulose 5-phosphate | system | 5.3.1.6 | WP_000429267.1 | -
ribulose-phosphate 3-epimerase;ribulose phosphate 3-epimerase;pentose-5-phosphate 3-epimerase | D-ribulose 5-phosphate <-> D-xylulose 5-phosphate | system | 5.1.3.1 | WP_000084993.1 | -